Path2Models BMID000000141421: Thiamine metabolism
Organism: Bacillus cereus (strain ATCC 10987)
13 reactions and 14 genes.
The model assigns no subsystems; reactions are grouped by the KEGG pathway of their KEGG reaction, so a group may be only a fragment of its pathway. Arrows are two-way because the pipeline did not curate directions.

- Thiamin triphosphate + ADP ⇌ ATP + Thiamine diphosphate in the intracellular. ATP:thiamine-diphosphate phosphotransferase (EC 2.7.4.15, 2.7.6.2), encoded by BCE_3901.
- H(+) + AMP + Thiamine diphosphate ⇌ ATP + Thiamine in the intracellular. ATP:thiamine diphosphotransferase (EC 2.7.6.2), encoded by BCE_3901.
- H2O + Thiamine ⇌ H(+) + 4-amino-5-hydroxymethyl-2-methylpyrimidine + 5-(2-hydroxyethyl)-4-methylthiazole in the intracellular. Thiamin hydrolase (EC 3.5.99.2), encoded by BCE_0795 or BCE_2629.
- 4-amino-5-hydroxymethyl-2-methylpyrimidine ⇌ 5-amino-1-(5-phosphonato-D-ribosyl)imidazol-3-ium in the intracellular. R03472, encoded by BCE_5341.
- H(+) + ADP + 4-amino-2-methyl-5-phosphonatomethylpyrimidine(2-) ⇌ ATP + 4-amino-5-hydroxymethyl-2-methylpyrimidine in the intracellular. ATP:4-amino-5-hydroxymethyl-2-methylpyrimidine 5-phosphotransferase (EC 2.7.1.49), encoded by BCE_0804.
- H(+) + ADP + 4-methyl-5-(2-phosphonatooxyethyl)thiazole(2-) ⇌ ATP + 5-(2-hydroxyethyl)-4-methylthiazole in the intracellular. ATP:4-methyl-5-(2-hydroxyethyl)-thiazole 2-phosphotransferase (EC 2.7.1.50), encoded by BCE_0486.
- Thiamin triphosphate + H2O ⇌ H(+) + Thiamine diphosphate + phosphate in the intracellular. Thiamin-triphosphate phosphohydrolase (EC 3.6.1.28), encoded by BCE_3901.
- 2-iminoacetate ⇌ glycine in the intracellular. glycine oxidase (EC 1.4.3.19), encoded by BCE_0800.
- L-cysteine zwitterion + [Enzyme]-cysteine ⇌ L-alanine zwitterion + [Enzyme]-S-sulfanylcysteine in the intracellular. L-cysteine:[ThiI] sulfurtransferase (EC 2.8.1.7), encoded by BCE_4480 or BCE_4516 or BCE_4785 or BCE_5118.
- [Enzyme]-S-sulfanylcysteine + C15813 ⇌ C15814 in the intracellular. R07461, encoded by BCE_4784.
- 2-Methyl-4-amino-5-hydroxymethylpyrimidine diphosphate + ADP ⇌ ATP + 4-amino-2-methyl-5-phosphonatomethylpyrimidine(2-) in the intracellular. ATP:4-amino-2-methyl-5-phosphomethylpyrimidine phosphotransferase (EC 2.7.4.7), encoded by BCE_0804.
- H(+) + 2-Methyl-4-amino-5-hydroxymethylpyrimidine diphosphate + 4-methyl-5-(2-phosphonatooxyethyl)thiazole(2-) ⇌ diphosphate(3-) + thiamine(1+) monophosphate(2-) in the intracellular. 2-methyl-4-amino-5-hydroxymethylpyrimidine-diphosphate:4-methyl-5-(2-phosphoethyl)-thiazole 2-methyl-4-aminopyridine-5-methenyltransferase (EC 2.5.1.3), encoded by BCE_0487.
- H(+) + pyruvate + D-glyceraldehyde 3-phosphate ⇌ CO(2) + 1-deoxy-D-xylulose 5-phosphate(2-) in the intracellular. 1-Deoxy-D-xylulose-5-phosphate pyruvate-lyase (carboxylating) (EC 2.2.1.7), encoded by BCE_4249.